iEC1356_Bl21DE3 with protein synthesis (Gotsmy/FBA-Hyb): Arginine and proline metabolism
Organism: an organism or community that the file does not name
8 reactions and 7 genes.
The model file names no subsystems; reactions are grouped by the subsystem or pathway that their identifiers have in BiGG, VMH, KEGG or MetaCyc, so a group may be only a fragment of its pathway.

1. Glutamate 5-kinase, EC 2.7.2.11
   ATP + L-Glutamate → ADP + L-Glutamate 5-phosphate  (cytosol)
   Genes: ECD_RS01250

2. Glutamate-5-semialdehyde dehydrogenase, EC 1.2.1.41
   L-Glutamate 5-phosphate + H+ + NADPH → L-Glutamate 5-semialdehyde + NADP+ + Phosphate  (cytosol)
   Genes: ECD_RS01255

3. L-glutamate 5-semialdehyde dehydratase (spontaneous)
   L-Glutamate 5-semialdehyde → 1-Pyrroline-5-carboxylate + H2O + H+  (cytosol)
   Genes: none (spontaneous)

4. Pyrroline-5-carboxylate reductase, EC 1.5.1.2
   1-Pyrroline-5-carboxylate + 2 H+ + NADPH → NADP+ + L-Proline  (cytosol)
   Genes: ECD_RS01750

5. Ornithine transaminase, EC 2.6.1.13
   L-Glutamate 5-semialdehyde + L-Glutamate → 2-Oxoglutarate + Ornithine  (cytosol)

6. Ornithine carbamoyltransferase, EC 2.1.3.3
   Carbamoyl phosphate + Ornithine → L-Citrulline + H+ + Phosphate  (cytosol)
   Genes: ECD_RS21695 or Deleted [deleted]

7. Argininosuccinate synthase, EC 6.3.4.5
   L-Aspartate + ATP + L-Citrulline → AMP + N(omega)-(L-Arginino)succinate + H+ + Diphosphate  (cytosol)
   Genes: ECD_RS15820

8. Argininosuccinate lyase, EC 4.3.2.1
   N(omega)-(L-Arginino)succinate → L-Arginine + Fumarate  (cytosol)
   Genes: ECD_RS20160

Genes: ECD_RS20160, ECD_RS15820, ECD_RS01255, ECD_RS01250, ECD_RS21695, Deleted, ECD_RS01750